SR_BR (itsamit/BovineGut): Benzoate degradation
Organism: an organism or community that the file does not name
4 reactions and 5 genes.
The model file names no subsystems; reactions are grouped by the subsystem or pathway that their identifiers have in BiGG, VMH, KEGG or MetaCyc, so a group may be only a fragment of its pathway.

- 4-Carboxy-2-hydroxymuconate semialdehyde + H2O ⇌ 4-Methylene-2-oxoglutarate + Formate + H+ in the c0sr. rxn11610 (EC 3.7.1.-), encoded by fig|6666666.1104745.peg.1707.
- 4-Carboxymuconolactone + H+ → 3-oxoadipate-enol-lactone + CO2 in the c0sr. 4-Carboxymuconolactone carboxy-lyase (EC 4.1.1.44), encoded by fig|6666666.1104745.peg.1158 or fig|6666666.1104745.peg.433.
- 6-Ketoxycyclohex-1-ene-1-carboxyl-CoA + 2 H2O ⇌ 3-Hydroxypimelyl-CoA + H+ in the c0sr. rxn03873 (EC 3.7.1.-, 3.7.1.21), encoded by fig|6666666.1104745.peg.1707.
- 4-Carboxymuconolactone + H+ → 3-oxoadipate-enol-lactone + CO2 in the c0br. 4-Carboxymuconolactone carboxy-lyase (EC 4.1.1.44), encoded by fig|6666666.1104739.peg.206 or fig|6666666.1104739.peg.371.